Model Exported from COBRA Toolbox (hongzhonglu/yeast_GEM_multi_omics_analysis): Starch and sucrose metabolism
Organism: Saccharomyces cerevisiae S288C
12 reactions and 30 genes.

1. 1,3-beta-glucan synthase (r_0005)
   UDP-D-glucose -> (1->3)-beta-D-glucan + H+ + UDP  (cytoplasm)
   Genes: (RHO1 [YPR165W] and FKS1 [YLR342W]) or (RHO1 [YPR165W] and GSC2 [YGR032W]) or (RHO1 [YPR165W] and FKS3 [YMR306W])
   Note: MetaNetX ID curated (PR #220)

2. 1,6-beta-glucan synthase (r_0006)
   UDP-D-glucose -> (1->6)-beta-D-glucan + H+ + UDP  (cytoplasm)
   Genes: SKN1 [YGR143W] or KRE6 [YPR159W]

3. alpha,alpha-trehalase (r_0193)
   H2O + trehalose -> 2 D-glucose  (cytoplasm)
   Genes: ATH1 [YPR026W] or NTH2 [YBR001C]

4. alpha,alpha-trehalose-phosphate synthase (UDP-forming) (r_0195)
   D-glucose 6-phosphate + UDP-D-glucose -> alpha,alpha-trehalose 6-phosphate + H+ + UDP  (cytoplasm)
   Genes: (TPS1 [YBR126C] and TPS2 [YDR074W] and TSL1 [YML100W]) or (TPS1 [YBR126C] and TPS2 [YDR074W] and TPS3 [YMR261C])
   Note: MetaNetX ID curated (PR #220)

5. trehalose-phosphatase (r_1051)
   alpha,alpha-trehalose 6-phosphate + H2O -> phosphate + trehalose  (cytoplasm)
   Genes: (TPS1 [YBR126C] and TPS2 [YDR074W] and TSL1 [YML100W]) or (TPS1 [YBR126C] and TPS2 [YDR074W] and TPS3 [YMR261C])

6. alpha,alpha-trehalase (r_0194)
   H2O + trehalose -> 2 D-glucose  (cytoplasm)
   Genes: NTH1 [YDR001C]

7. alpha-glucosidase (r_0198)
   H2O + maltose -> 2 D-glucose  (cytoplasm)
   Genes: MAL32 [YBR299W] or IMA1 [YGR287C] or MAL12 [YGR292W] or IMA3 [YIL172C] or IMA5 [YJL216C] or IMA4 [YJL221C]
   Note: MetaNetX ID curated (PR #220) | KEGG ID curated (PR #220) | alternative KEGG ID R06084 (PR #220)

8. exo-1,3-beta-glucan glucohydrase (r_0370)
   (1->3)-beta-D-glucan + H2O -> D-glucose  (cytoplasm)
   Genes: EXG2 [YDR261C] or BGL2 [YGR282C] or EXG1 [YLR300W] or DSE4 [YNR067C] or SPR1 [YOR190W]

9. glycogen (starch) synthase (r_0510)
   UDP-D-glucose -> glycogen + H+ + UDP  (cytoplasm)
   Genes: (GSY1 [YFR015C] and GLG2 [YJL137C]) or (GSY1 [YFR015C] and GLG1 [YKR058W]) or (GLG2 [YJL137C] and GSY2 [YLR258W]) or (GLG1 [YKR058W] and GSY2 [YLR258W])
   Note: MetaNetX ID curated (PR #220) | model.S(610,399) curated (PR #222)

10. glucan 1,4-alpha-glucosidase (r_0463)
   glycogen + H2O -> D-glucose  (cytoplasm)
   Genes: GDB1 [YPR184W]

11. glycogen phosphorylase (r_0511)
   glycogen + phosphate -> D-glucose 1-phosphate  (cytoplasm)
   Genes: GPH1 [YPR160W]

12. alpha-glucosidase (r_4378)
   H2O + 6-O-alpha-D-glucopyranosyl-D-fructofuranose -> D-fructose + D-glucose  (cytoplasm)